A KEGG organism pathway
Organism: Aeromonas hydrophila YL17 (Prokaryotes > Bacteria > other Gammaproteobacteria > Aeromonas)
Derived from the reference map by orthology, which does not show that the pathway is active here.

Reaction sequence 1:
Step 1: UDP-glucose => UDP-glucuronate. UDP-glucose + H2O + 2 NAD+ <=> UDP-glucuronate + 2 NADH + 2 H+ (R00286, EC 1.1.1.22). Catalysed by UDPglucose 6-dehydrogenase: AI20_14295.
Step 2: UDP-glucuronate <=> UDP-D-galacturonate (R01385, EC 5.1.3.6). Catalysed by UDP-glucuronate 4-epimerase: AI20_14460.

Further reactions:
  Ascorbate => L-Ascorbate 6-phosphate. Protein N(pi)-phospho-L-histidine + Ascorbate <=> Protein histidine + L-Ascorbate 6-phosphate (R07671, EC 2.7.1.194). Catalysed by ascorbate PTS system EIIA or EIIAB component: cmtB (AI20_18640); ascorbate PTS system EIIB component: AI20_18645; ascorbate PTS system EIIC component: AI20_18650.
  D-Glucuronolactone <=> D-Glucarate. D-Glucuronolactone + NAD+ + 2 H2O <=> D-Glucarate + NADH + H+ (R02957, EC 1.2.1.3). Catalysed by aldehyde dehydrogenase (NAD+): AI20_12750.
  2,5-Dioxopentanoate <=> 2-Oxoglutarate. 2,5-Dioxopentanoate + NADP+ + H2O <=> 2-Oxoglutarate + NADPH + H+ (R00264, EC 1.2.1.3). Catalysed by aldehyde dehydrogenase (NAD+): AI20_12750.

The pathway described above: Ascorbate and aldarate metabolism - Aeromonas hydrophila YL17
KEGG pathway ahd00053
Class: Metabolism > Carbohydrate metabolism

Modules complete in this genome:
  UDP-GlcA/GalA biosynthesis, UDP-Glc => UDP-GlcA => UDP-GalA (M00999)
